Pathway: Metabolic pathways - Crassostrea virginica (eastern oyster) (part 3 of 11)
KEGG pathway cvn01100
Organism: Crassostrea virginica (eastern oyster) (Eukaryotes > Animals > other Protostomes > Mollusks)
The steps and any description are KEGG's general ones. This genome's genes are matched to them by orthology.

## NAD biosynthesis, tryptophan => quinolinate => NAD (module M00912, complete in this genome)
5) 3-Hydroxyanthranilate <=> 2-Amino-3-carboxymuconate semialdehyde. 3-Hydroxyanthranilate + Oxygen <=> 2-Amino-3-carboxymuconate semialdehyde (R02665, EC 1.13.11.6). Catalysed by 3-hydroxyanthranilate 3,4-dioxygenase: 111130649, 111131775.
6) 2-Amino-3-carboxymuconate semialdehyde <=> Quinolinate. Quinolinate + H2O <=> 2-Amino-3-carboxymuconate semialdehyde (R04293). Non-enzymatic.
7) Quinolinate <=> Nicotinate D-ribonucleotide. Nicotinate D-ribonucleotide + Diphosphate + CO2 <=> Quinolinate + 5-Phospho-alpha-D-ribose 1-diphosphate (R03348, EC 2.4.2.19). Catalysed by nicotinate-nucleotide pyrophosphorylase (carboxylating): 111136113, 111136526.
8) Nicotinate D-ribonucleotide <=> Deamino-NAD+. ATP + Nicotinate D-ribonucleotide <=> Diphosphate + Deamino-NAD+ (R03005, EC 2.7.7.1, 2.7.7.18). Catalysed by nicotinamide mononucleotide adenylyltransferase: 111135578.
9) Deamino-NAD+ <=> NAD+. ATP + Deamino-NAD+ + L-Glutamine + H2O <=> AMP + Diphosphate + NAD+ + L-Glutamate (R00257, EC 6.3.5.1). Catalysed by NAD+ synthase (glutamine-hydrolysing): 111104817, 111105546.

## Ubiquinone biosynthesis, eukaryotes, 4-hydroxybenzoate + polyprenyl-PP => ubiquinone (module M00128, complete in this genome)
1) 4-Hydroxybenzoate + all-trans-Polyprenyl diphosphate <=> 4-Hydroxy-3-polyprenylbenzoate. all-trans-Polyprenyl diphosphate + 4-Hydroxybenzoate <=> 4-Hydroxy-3-polyprenylbenzoate + Diphosphate (R05000, EC 2.5.1.39). Catalysed by 4-hydroxybenzoate polyprenyltransferase: 111108525, 111110659.
2) 4-Hydroxy-3-polyprenylbenzoate <=> 3,4-Dihydroxy-5-polyprenylbenzoate. 4-Hydroxy-3-polyprenylbenzoate + 2 Reduced [2Fe-2S] ferredoxin + Oxygen + 2 H+ <=> 3,4-Dihydroxy-5-polyprenylbenzoate + 2 Oxidized [2Fe-2S] ferredoxin + H2O (R08770, EC 1.14.15.45). Catalysed by 4-hydroxy-3-polyprenylbenzoate 5-hydroxylase / 2-methoxy-6-polyprenylphenol 4-hydroxylase: 111130282.
3) 3,4-Dihydroxy-5-polyprenylbenzoate <=> 3-Methoxy-4-hydroxy-5-polyprenylbenzoate. 3,4-Dihydroxy-5-polyprenylbenzoate + S-Adenosyl-L-methionine <=> 3-Methoxy-4-hydroxy-5-polyprenylbenzoate + S-Adenosyl-L-homocysteine (R08771, EC 2.1.1.114). Catalysed by polyprenyldihydroxybenzoate methyltransferase / 3-demethylubiquinol 3-O-methyltransferase: 111104439, 111104443.
4) 3-Methoxy-4-hydroxy-5-polyprenylbenzoate <=> 2-Polyprenyl-6-methoxyphenol. 3-Methoxy-4-hydroxy-5-polyprenylbenzoate <=> 2-Polyprenyl-6-methoxyphenol + CO2 (R08772, EC 4.1.1.130). Catalysed by 4-hydroxy-3-methoxy-5-polyprenylbenzoate decarboxylase: 111124676.
5) 2-Polyprenyl-6-methoxyphenol <=> 2-Methoxy-6-all-trans-polyprenyl-1,4-benzoquinol. 2-Polyprenyl-6-methoxyphenol + 2 Reduced [2Fe-2S] ferredoxin + Oxygen + 2 H+ <=> 2-Methoxy-6-all-trans-polyprenyl-1,4-benzoquinol + 2 Oxidized [2Fe-2S] ferredoxin + H2O (R13426, EC 1.14.15.46). Catalysed by 4-hydroxy-3-polyprenylbenzoate 5-hydroxylase / 2-methoxy-6-polyprenylphenol 4-hydroxylase: 111130282.
6) 2-Methoxy-6-all-trans-polyprenyl-1,4-benzoquinol <=> 5-Methoxy-2-methyl-3-(all-trans-polyprenyl)benzene-1,4-diol. S-Adenosyl-L-methionine + 2-Methoxy-6-all-trans-polyprenyl-1,4-benzoquinol <=> S-Adenosyl-L-homocysteine + 5-Methoxy-2-methyl-3-(all-trans-polyprenyl)benzene-1,4-diol (R09737, EC 2.1.1.201). Catalysed by 2-methoxy-6-polyprenyl-1,4-benzoquinol methylase: 111133453.
7) 5-Methoxy-2-methyl-3-(all-trans-polyprenyl)benzene-1,4-diol => 2-Polyprenyl-3-methyl-6-methoxy-1,4-benzoquinone. Reaction R13456. No gene is listed for this step.
8) 2-Polyprenyl-3-methyl-6-methoxy-1,4-benzoquinone <=> 2-Polyprenyl-3-methyl-5-hydroxy-6-methoxy-1,4-benzoquinone. 2-Polyprenyl-3-methyl-6-methoxy-1,4-benzoquinone + NADH + Oxygen <=> 2-Polyprenyl-3-methyl-5-hydroxy-6-methoxy-1,4-benzoquinone + NAD+ + H2O (R13408, EC 1.14.13.253). Catalysed by 3-demethoxyubiquinone 3-hydroxylase (NADH): 111121226.
9) 2-Polyprenyl-3-methyl-5-hydroxy-6-methoxy-1,4-benzoquinone <=> Ubiquinone. 2-Polyprenyl-3-methyl-5-hydroxy-6-methoxy-1,4-benzoquinone + S-Adenosyl-L-methionine <=> Ubiquinone + S-Adenosyl-L-homocysteine (R08781, EC 2.1.1.64). Catalysed by polyprenyldihydroxybenzoate methyltransferase / 3-demethylubiquinol 3-O-methyltransferase: 111104439, 111104443.

## Tryptophan metabolism, tryptophan => kynurenine => 2-aminomuconate (module M00038, complete in this genome)
1) L-Tryptophan <=> L-Formylkynurenine. Reaction R00678 (111122750, 111123201, 111124043, 111125187, 111125818, 111119760, 111119789), as in step 1 of module M00912.
2) L-Formylkynurenine <=> L-Kynurenine. Reaction R01959 (111102934), as in step 2 of module M00912.
3) L-Kynurenine <=> 3-Hydroxy-L-kynurenine. Reaction R01960 (111127901, 111131016), as in step 3 of module M00912.
4) 3-Hydroxy-L-kynurenine <=> 3-Hydroxyanthranilate. Reaction R02668 (111106943, 111124262), as in step 4 of module M00912.
5) 3-Hydroxyanthranilate <=> 2-Amino-3-carboxymuconate semialdehyde. Reaction R02665 (111130649, 111131775), as in step 5 of module M00912.
6) 2-Amino-3-carboxymuconate semialdehyde <=> 2-Aminomuconate semialdehyde. 2-Amino-3-carboxymuconate semialdehyde <=> 2-Aminomuconate semialdehyde + CO2 (R04323, EC 4.1.1.45). Catalysed by aminocarboxymuconate-semialdehyde decarboxylase: 111125691.
7) 2-Aminomuconate semialdehyde <=> 2-Aminomuconate. 2-Aminomuconate semialdehyde + NAD+ + H2O <=> 2-Aminomuconate + H+ + NADH (R03889, EC 1.2.1.32). Catalysed by aminomuconate-semialdehyde dehydrogenase: 111108303.

## C5 isoprenoid biosynthesis, mevalonate pathway (module M00095, complete in this genome)
1) Acetyl-CoA <=> Acetoacetyl-CoA. Reaction R00238 (111104248, 111104702, 111105615, 111127947, 111118429, 111113990, 111115744, 111115745), as in step 28 of module M00087.
2) Acetoacetyl-CoA + Acetyl-CoA <=> (S)-3-Hydroxy-3-methylglutaryl-CoA. (S)-3-Hydroxy-3-methylglutaryl-CoA + CoA <=> Acetyl-CoA + H2O + Acetoacetyl-CoA (R01978, EC 2.3.3.10). Catalysed by hydroxymethylglutaryl-CoA synthase: 111122171.
3) (S)-3-Hydroxy-3-methylglutaryl-CoA <=> (R)-Mevalonate. (R)-Mevalonate + CoA + 2 NADP+ <=> (S)-3-Hydroxy-3-methylglutaryl-CoA + 2 NADPH + 2 H+ (R02082, EC 1.1.1.34). Catalysed by hydroxymethylglutaryl-CoA reductase (NADPH): 111128327.
4) (R)-Mevalonate <=> (R)-5-Phosphomevalonate. ATP + (R)-Mevalonate <=> ADP + (R)-5-Phosphomevalonate (R02245, EC 2.7.1.36). Catalysed by mevalonate kinase: 111132335.
5) (R)-5-Phosphomevalonate <=> (R)-5-Diphosphomevalonate. ATP + (R)-5-Phosphomevalonate <=> ADP + (R)-5-Diphosphomevalonate (R03245, EC 2.7.4.2). Catalysed by phosphomevalonate kinase: 111127753, 111131711.
6) (R)-5-Diphosphomevalonate <=> Isopentenyl diphosphate. ATP + (R)-5-Diphosphomevalonate <=> ADP + Orthophosphate + Isopentenyl diphosphate + CO2 (R01121, EC 4.1.1.33). Catalysed by diphosphomevalonate decarboxylase: 111133348.
7) Isopentenyl diphosphate <=> Dimethylallyl diphosphate (R01123, EC 5.3.3.2). Catalysed by isopentenyl-diphosphate Delta-isomerase: 111115323, 111115368.

## Purine degradation, xanthine => urea (module M00546, complete in this genome)
1) Xanthine <=> Urate. Reaction R02103 (111105600, 111107393, 111108476, 111129061, 111131269, 111136587), as in step 7 of module M00958. Alternatively: Reaction R02107 (111105600, 111107393, 111108476, 111129061, 111131269, 111136587), as in step 7 of module M00958.
2) Urate <=> 5-Hydroxyisourate. Urate + Oxygen + H2O <=> 5-Hydroxyisourate + Hydrogen peroxide (R02106, EC 1.7.3.3). Catalysed by urate oxidase: 111123729.
3) 5-Hydroxyisourate <=> 5-Hydroxy-2-oxo-4-ureido-2,5-dihydro-1H-imidazole-5-carboxylate. 5-Hydroxyisourate + H2O <=> 5-Hydroxy-2-oxo-4-ureido-2,5-dihydro-1H-imidazole-5-carboxylate (R06601, EC 3.5.2.17). Catalysed by 5-hydroxyisourate hydrolase: 111124868.
4) 5-Hydroxy-2-oxo-4-ureido-2,5-dihydro-1H-imidazole-5-carboxylate <=> (S)-Allantoin. 5-Hydroxy-2-oxo-4-ureido-2,5-dihydro-1H-imidazole-5-carboxylate <=> (S)-Allantoin + CO2 (R06604, EC 4.1.1.97). Catalysed by 2-oxo-4-hydroxy-4-carboxy-5-ureidoimidazoline decarboxylase: 111128940, 111129204.
5) (S)-Allantoin <=> Allantoate. (S)-Allantoin + H2O <=> Allantoate (R02425, EC 3.5.2.5). Catalysed by allantoinase: 111135359.
6) Allantoate <=> Urea. Allantoate + H2O <=> (S)-Ureidoglycolate + Urea (R02422, EC 3.5.3.4). Catalysed by allantoicase: 111137012.

## Pyrimidine degradation, uracil => beta-alanine, thymine => 3-aminoisobutanoate (module M00046, complete in this genome)
1) Uracil <=> 5,6-Dihydrouracil. 5,6-Dihydrouracil + NADP+ <=> Uracil + NADPH + H+ (R00978, EC 1.3.1.2). Catalysed by dihydropyrimidine dehydrogenase (NADP+): 111119483.
2) 5,6-Dihydrouracil <=> 3-Ureidopropionate. 5,6-Dihydrouracil + H2O <=> 3-Ureidopropionate (R02269, EC 3.5.2.2). Catalysed by dihydropyrimidinase: 111127104.
3) 3-Ureidopropionate <=> beta-Alanine. 3-Ureidopropionate + H2O <=> beta-Alanine + CO2 + Ammonia (R00905, EC 3.5.1.6). Catalysed by beta-ureidopropionase: 111132068, 111136918.
4) New starting compound: Thymine <=> (R)-5,6-Dihydrothymine. (R)-5,6-Dihydrothymine + NADP+ <=> Thymine + NADPH + H+ (R01415, EC 1.3.1.2). Catalysed by dihydropyrimidine dehydrogenase (NADP+): 111119483.
5) (R)-5,6-Dihydrothymine <=> (R)-3-Ureidoisobutyrate. (R)-5,6-Dihydrothymine + H2O <=> (R)-3-Ureidoisobutyrate (R03055, EC 3.5.2.2). Catalysed by dihydropyrimidinase: 111127104.
6) (R)-3-Ureidoisobutyrate <=> (R)-3-Amino-2-methylpropanoate. (R)-3-Ureidoisobutyrate + H2O <=> (R)-3-Amino-2-methylpropanoate + CO2 + Ammonia (R04666, EC 3.5.1.6). Catalysed by beta-ureidopropionase: 111132068, 111136918.

## Tetrahydrobiopterin biosynthesis, GTP => BH4 (module M00842, complete in this genome)
1) GTP <=> Formamidopyrimidine nucleoside triphosphate. GTP + H2O <=> Formamidopyrimidine nucleoside triphosphate (R00428, EC 3.5.4.16). Catalysed by GTP cyclohydrolase IA: 111127871.
2) Formamidopyrimidine nucleoside triphosphate <=> 2,5-Diaminopyrimidine nucleoside triphosphate. Formamidopyrimidine nucleoside triphosphate + H2O <=> 2,5-Diaminopyrimidine nucleoside triphosphate + Formate (R05046, EC 3.5.4.16). Catalysed by GTP cyclohydrolase IA: 111127871.
3) 2,5-Diaminopyrimidine nucleoside triphosphate <=> 2,5-Diamino-6-(5'-triphosphoryl-3',4'-trihydroxy-2'-oxopentyl)-amino-4-oxopyrimidine (R05048, EC 3.5.4.16). Catalysed by GTP cyclohydrolase IA: 111127871.
4) 2,5-Diamino-6-(5'-triphosphoryl-3',4'-trihydroxy-2'-oxopentyl)-amino-4-oxopyrimidine <=> 7,8-Dihydroneopterin 3'-triphosphate. 7,8-Dihydroneopterin 3'-triphosphate + H2O <=> 2,5-Diamino-6-(5'-triphosphoryl-3',4'-trihydroxy-2'-oxopentyl)-amino-4-oxopyrimidine (R04639, EC 3.5.4.16). Catalysed by GTP cyclohydrolase IA: 111127871.
5) 7,8-Dihydroneopterin 3'-triphosphate <=> 6-Pyruvoyltetrahydropterin. 7,8-Dihydroneopterin 3'-triphosphate <=> 6-Pyruvoyltetrahydropterin + Triphosphate (R04286, EC 4.2.3.12). Catalysed by 6-pyruvoyltetrahydropterin/6-carboxytetrahydropterin synthase: 111129926, 111130403.
6) 6-Pyruvoyltetrahydropterin <=> Tetrahydrobiopterin. Tetrahydrobiopterin + 2 NADP+ <=> 6-Pyruvoyltetrahydropterin + 2 NADPH + 2 H+ (R08208, EC 1.1.1.153). Catalysed by sepiapterin reductase: 111132821.

## Pyrimidine deoxyribonucleotide biosynthesis, UDP => dTTP (module M00938, complete in this genome)
1) UDP <=> dUDP. Reaction R02018 (111124500, 111127434, 111118358, 111122251), as in step 7 of module M00053.
2) dUDP <=> dUTP. Reaction R02331 (111126109, 111129228, 111136057, 111103614), as in step 8 of module M00053.
3) dUTP <=> dUMP. dUTP + H2O <=> dUMP + Diphosphate (R02100, EC 3.6.1.23). Catalysed by dUTP diphosphatase: 111105981, 111105982, 111108617, 111109808.
4) dUMP <=> dTMP. dUMP + 5,10-Methylenetetrahydrofolate <=> Dihydrofolate + dTMP (R02101, EC 2.1.1.45). Catalysed by thymidylate synthase: 111104244.
5) dTMP <=> dTDP. ATP + dTMP <=> ADP + dTDP (R02094, EC 2.7.4.9). Catalysed by dTMP kinase: 111135526, 111135530.
6) dTDP <=> dTTP. ATP + dTDP <=> ADP + dTTP (R02093, EC 2.7.4.6). Catalysed by nucleoside-diphosphate kinase: 111126109, 111129228, 111136057; adenylate/nucleoside-diphosphate kinase: 111103614.

## Pyrimidine ribonucleotide biosynthesis, UMP => UDP/UTP,CDP/CTP (module M00052, complete in this genome)
1) UMP <=> UDP. ATP + UMP <=> ADP + UDP (R00158, EC 2.7.4.14). Catalysed by UMP-CMP kinase: 111118263; UMP-CMP kinase 2, mitochondrial: 111111324.
2) UDP <=> UTP. ATP + UDP <=> ADP + UTP (R00156, EC 2.7.4.6). Catalysed by nucleoside-diphosphate kinase: 111126109, 111129228, 111136057; adenylate/nucleoside-diphosphate kinase: 111103614.
3) UTP <=> CTP. ATP + UTP + Ammonia <=> ADP + Orthophosphate + CTP (R00571, EC 6.3.4.2). Catalysed by CTP synthase: 111104089, 111104101. Alternatively: ATP + UTP + L-Glutamine + H2O <=> ADP + Orthophosphate + CTP + L-Glutamate (R00573, EC 6.3.4.2). Catalysed by CTP synthase: 111104089, 111104101.
4) CTP <=> CDP. ATP + CDP <=> ADP + CTP (R00570, EC 2.7.4.6). Catalysed by nucleoside-diphosphate kinase: 111126109, 111129228, 111136057; adenylate/nucleoside-diphosphate kinase: 111103614.

## C1-unit interconversion, eukaryotes (module M00141, complete in this genome)
1) Tetrahydrofolate <=> 5,10-Methylenetetrahydrofolate. 5,10-Methylenetetrahydrofolate + Glycine + H2O <=> Tetrahydrofolate + L-Serine (R00945, EC 2.1.2.1). Catalysed by glycine hydroxymethyltransferase: 111114229, 111121920, 111122125.
2) 5,10-Methylenetetrahydrofolate <=> 5,10-Methenyltetrahydrofolate. 5,10-Methylenetetrahydrofolate + NADP+ <=> 5,10-Methenyltetrahydrofolate + NADPH (R01220, EC 1.5.1.5). Catalysed by methylenetetrahydrofolate dehydrogenase (NADP+) / methenyltetrahydrofolate cyclohydrolase / formyltetrahydrofolate synthetase: 111128337. Alternatively: 5,10-Methylenetetrahydrofolate + NAD+ <=> 5,10-Methenyltetrahydrofolate + NADH (R01218, EC 1.5.1.15). Catalysed by methylenetetrahydrofolate dehydrogenase(NAD+) / 5,10-methenyltetrahydrofolate cyclohydrolase: 111122078.
3) 5,10-Methenyltetrahydrofolate <=> 10-Formyltetrahydrofolate. 5,10-Methenyltetrahydrofolate + H2O <=> 10-Formyltetrahydrofolate + H+ (R01655, EC 3.5.4.9). Catalysed by methylenetetrahydrofolate dehydrogenase (NADP+) / methenyltetrahydrofolate cyclohydrolase / formyltetrahydrofolate synthetase: 111128337; methylenetetrahydrofolate dehydrogenase(NAD+) / 5,10-methenyltetrahydrofolate cyclohydrolase: 111122078.
4) 10-Formyltetrahydrofolate <=> Tetrahydrofolate. Tetrahydrofolate + Formate + ATP <=> ADP + Orthophosphate + 10-Formyltetrahydrofolate (R00943, EC 6.3.4.3). Catalysed by methylenetetrahydrofolate dehydrogenase (NADP+) / methenyltetrahydrofolate cyclohydrolase / formyltetrahydrofolate synthetase: 111128337.

## O-glycan biosynthesis, mucin type core (module M00056, complete in this genome)
1) [Protein]-L-serine + UDP-N-acetyl-D-galactosamine <=> Tn antigen. UDP-N-acetyl-D-galactosamine + [Protein]-L-serine <=> UDP + Tn antigen (R05907, EC 2.4.1.41). Catalysed by polypeptide N-acetylgalactosaminyltransferase: 111110946, 111112014, 111112794, 111112942, 111113366, 111113386, 111114547, 111114840, 111123817, 111127394, 111128035, 111128050, 111129103, 111129166.
2) Tn antigen <=> Thomsen-Friedenreich antigen. UDP-D-galactose + Tn antigen <=> UDP + Thomsen-Friedenreich antigen (R05908, EC 2.4.1.122). Catalysed by glycoprotein-N-acetylgalactosamine 3-beta-galactosyltransferase: 111112624, 111114784, 111118630, 111120821, 111125589, 111136634.
3) Thomsen-Friedenreich antigen <=> (Gal)1 (GalNAc)1 (GlcNAc)1 (Ser/Thr)1. UDP-N-acetyl-D-glucosamine + Thomsen-Friedenreich antigen <=> UDP + G00025 (R05912, EC 2.4.1.102). Catalysed by beta-1,3-galactosyl-O-glycosyl-glycoprotein beta-1,6-N-acetylglucosaminyltransferase: 111103731, 111104928, 111106297, 111108249, 111109201, 111110747, 111111947, 111115897, 111119853, 111123692, 111125443, 111127407, 111129668, 111133556, 111134071, 111136299, 111136324.
4) From the product of step 1: Tn antigen <=> (GalNAc)1 (GlcNAc)1 (Ser/Thr)1. UDP-N-acetyl-D-glucosamine + Tn antigen <=> UDP + G00028 (R05909, EC 2.4.1.147). Catalysed by acetylgalactosaminyl-O-glycosyl-glycoprotein beta-1,3-N-acetylglucosaminyltransferase: 111099949, 111119489, 111136460.
5) (GalNAc)1 (GlcNAc)1 (Ser/Thr)1 <=> (GalNAc)1 (GlcNAc)2 (Ser/Thr)1. Reaction R05915. No gene is listed for this step.
6) From the product of step 1: Tn antigen <=> (GalNAc)1 (GlcNAc)1 (Ser/Thr)1. UDP-N-acetyl-D-glucosamine + Tn antigen <=> UDP + G00031 (R05910, EC 2.4.1.102). Catalysed by beta-1,3-galactosyl-O-glycosyl-glycoprotein beta-1,6-N-acetylglucosaminyltransferase: 111103731, 111104928, 111106297, 111108249, 111109201, 111110747, 111111947, 111115897, 111119853, 111123692, 111125443, 111127407, 111129668, 111133556, 111134071, 111136299, 111136324.

## Coenzyme A biosynthesis, pantothenate => CoA (module M00120, complete in this genome)
1) Pantothenate <=> D-4'-Phosphopantothenate. ATP + Pantothenate <=> ADP + D-4'-Phosphopantothenate (R03018, EC 2.7.1.33). Catalysed by type II pantothenate kinase: 111136921.
2) D-4'-Phosphopantothenate <=> (R)-4'-Phosphopantothenoyl-L-cysteine. ATP + D-4'-Phosphopantothenate + L-Cysteine <=> AMP + Diphosphate + (R)-4'-Phosphopantothenoyl-L-cysteine (R04230, EC 6.3.2.51). Catalysed by phosphopantothenate---cysteine ligase (ATP): 111134767.
3) (R)-4'-Phosphopantothenoyl-L-cysteine <=> Pantetheine 4'-phosphate. (R)-4'-Phosphopantothenoyl-L-cysteine <=> Pantetheine 4'-phosphate + CO2 (R03269, EC 4.1.1.36). Catalysed by phosphopantothenoylcysteine decarboxylase: 111133157.
4) Pantetheine 4'-phosphate <=> Dephospho-CoA. ATP + Pantetheine 4'-phosphate <=> Diphosphate + Dephospho-CoA (R03035, EC 2.7.7.3). Catalysed by phosphopantetheine adenylyltransferase / dephospho-CoA kinase: 111115790.
5) Dephospho-CoA <=> CoA. ATP + Dephospho-CoA <=> ADP + CoA (R00130, EC 2.7.1.24). Catalysed by phosphopantetheine adenylyltransferase / dephospho-CoA kinase: 111115790.

## Sphingosine biosynthesis (module M00099, complete in this genome)
1) Palmitoyl-CoA <=> 3-Dehydrosphinganine. Palmitoyl-CoA + L-Serine <=> 3-Dehydrosphinganine + CoA + CO2 (R01281, EC 2.3.1.50). Catalysed by serine palmitoyltransferase: 111103667, 111120597, 111130121, 111130191.
2) 3-Dehydrosphinganine <=> Sphinganine. Sphinganine + NADP+ <=> 3-Dehydrosphinganine + NADPH + H+ (R02978, EC 1.1.1.102). Catalysed by 3-dehydrosphinganine reductase: 111134961.
3) Sphinganine <=> Dihydroceramide. Acyl-CoA + Sphinganine <=> CoA + Dihydroceramide (R06517, EC 2.3.1.291, 2.3.1.297). Catalysed by sphingoid base N-palmitoyltransferase: 111111442, 111114931; very-long-chain ceramide synthase: 111114186.
4) Dihydroceramide <=> N-Acylsphingosine. Dihydroceramide + 2 Ferrocytochrome b5 + Oxygen + 2 H+ <=> N-Acylsphingosine + 2 Ferricytochrome b5 + 2 H2O (R06519, EC 1.14.19.17). Catalysed by sphingolipid 4-desaturase/C4-monooxygenase: 111127974.
5) N-Acylsphingosine <=> Sphingosine. N-Acylsphingosine + H2O <=> Fatty acid + Sphingosine (R01494, EC 3.5.1.23). Catalysed by neutral ceramidase: 111121929, 111122385.

## N-glycan precursor trimming (module M00073, complete in this genome)
1) (Glc)3 (GlcNAc)2 (Man)9 (Asn)1 <=> (Glc)2 (GlcNAc)2 (Man)9 (Asn)1. H2O + G00009 <=> beta-D-Glucose + G00171 (R05979, EC 3.2.1.106). Catalysed by mannosyl-oligosaccharide glucosidase: 111137033.
2) (Glc)2 (GlcNAc)2 (Man)9 (Asn)1 <=> (Glc)1 (GlcNAc)2 (Man)9 (Asn)1. H2O + G00171 <=> D-Glucose + G00010 (R05980, EC 3.2.1.207). Catalysed by mannosyl-oligosaccharide alpha-1,3-glucosidase: 111129951.
3) (Glc)1 (GlcNAc)2 (Man)9 (Asn)1 <=> (GlcNAc)2 (Man)9 (Asn)1. H2O + G00010 <=> D-Glucose + G00011 (R05981, EC 3.2.1.207). Catalysed by mannosyl-oligosaccharide alpha-1,3-glucosidase: 111129951.
4) (GlcNAc)2 (Man)9 (Asn)1 <=> (GlcNAc)2 (Man)8 (Asn)1. H2O + G00011 <=> D-Mannose + G10694 (R06722, EC 3.2.1.209). Catalysed by endoplasmic reticulum Man9GlcNAc2 1,2-alpha-mannosidase: 111124585.
5) (GlcNAc)2 (Man)8 (Asn)1 <=> (GlcNAc)2 (Man)5 (Asn)1. G10694 + 3 H2O <=> G00012 + 3 D-Mannose (R12479, EC 3.2.1.113). Catalysed by mannosyl-oligosaccharide alpha-1,2-mannosidase: 111100575, 111100720.

## Keratan sulfate degradation (module M00079, complete in this genome)
1) Keratan sulfate <=> (Gal)2 (GlcNAc)2 (S)3. Reaction R07805. No gene is listed for this step.
2) (Gal)2 (GlcNAc)2 (S)3 <=> (Gal)2 (GlcNAc)2 (S)2. G01945 + H2O <=> G01977 + Sulfate (R07806, EC 3.1.6.4). Catalysed by N-acetylgalactosamine-6-sulfatase: 111134369, 111134371.
3) (Gal)2 (GlcNAc)2 (S)2 <=> (Gal)1 (GlcNAc)2 (S)2. G01977 + H2O <=> G13073 + D-Galactose (R07807, EC 3.2.1.23). Catalysed by beta-galactosidase: 111113388.
4) (Gal)1 (GlcNAc)2 (S)2 <=> (Gal)1 (GlcNAc)2 (S)1. G13073 + H2O <=> G13074 + Sulfate (R07808, EC 3.1.6.14). Catalysed by N-acetylglucosamine-6-sulfatase: 111113469, 111119188.
5) (Gal)1 (GlcNAc)2 (S)1 <=> (Gal)1 (GlcNAc)1 (S)1. G13074 + H2O <=> G01391 + N-Acetyl-D-glucosamine (R07809, EC 3.2.1.52). Catalysed by hexosaminidase: 111127514, 111131382, 111131384, 111133398, 111133444, 111133929.
Alternative to steps 4-5: (Gal)1 (GlcNAc)2 (S)2 <=> (Gal)1 (GlcNAc)1 (S)1. G13073 + H2O <=> G01391 + N-Acetyl-D-glucosamine 6-sulfate (R07810, EC 3.2.1.52). Catalysed by hexosaminidase: 111127514, 111131382, 111131384, 111133398, 111133444, 111133929.

## Guanine ribonucleotide degradation, GMP => Urate (module M00959, complete in this genome)
1) GMP <=> Guanosine. GMP + H2O <=> Guanosine + Orthophosphate (R01227, EC 3.1.3.5). Catalysed by 5'-nucleotidase: 111100897, 111118131, 111118546, 111135218, 111135848; 5'-nucleotidase: 111099490, 111099684, 111100573, 111101288, 111103017, 111113806.
2) Guanosine <=> Guanine. Guanosine + Orthophosphate <=> Guanine + alpha-D-Ribose 1-phosphate (R02147, EC 2.4.2.1). Catalysed by purine-nucleoside phosphorylase: 111134812, 111138521; purine-nucleoside/S-methyl-5'-thioadenosine phosphorylase / adenosine deaminase: 111131726.
3) Guanine <=> Xanthine. Guanine + H2O <=> Xanthine + Ammonia (R01676, EC 3.5.4.3). Catalysed by guanine deaminase: 111135409.
4) Xanthine <=> Urate. Reaction R02103 (111105600, 111107393, 111108476, 111129061, 111131269, 111136587), as in step 7 of module M00958. Alternatively: Reaction R02107 (111105600, 111107393, 111108476, 111129061, 111131269, 111136587), as in step 7 of module M00958.

## Thyroid hormone biosynthesis, tyrosine => triiodothyronine/thyroxine (module M00043, complete in this genome)
1) L-Tyrosine <=> 3-Iodo-L-tyrosine. Hydroiodic acid + 3-Iodo-L-tyrosine <=> Iodine + L-Tyrosine (R03539, EC 1.11.1.8). Catalysed by thyroid peroxidase: 111102674, 111110753.
2) 3-Iodo-L-tyrosine <=> 3,5-Diiodo-L-tyrosine. Hydroiodic acid + 3,5-Diiodo-L-tyrosine <=> 3-Iodo-L-tyrosine + Iodine (R03973, EC 1.11.1.8). Catalysed by thyroid peroxidase: 111102674, 111110753.
3) 3,5-Diiodo-L-tyrosine <=> Triiodothyronine. 3-Iodo-L-tyrosine + 3,5-Diiodo-L-tyrosine + Hydrogen peroxide <=> Triiodothyronine + Dehydroalanine + 2 H2O (R03953, EC 1.11.1.8). Catalysed by thyroid peroxidase: 111102674, 111110753.
4) From the product of step 2: 3,5-Diiodo-L-tyrosine <=> Thyroxine. 2 3,5-Diiodo-L-tyrosine + Hydrogen peroxide <=> Thyroxine + Dehydroalanine + 2 H2O (R03208, EC 1.11.1.8). Catalysed by thyroid peroxidase: 111102674, 111110753.

## Methionine degradation (module M00035, complete in this genome)
1) L-Methionine <=> S-Adenosyl-L-methionine. Reaction R00177 (111121023, 111121024, 111125746), as in step 1 of module M00034.
2) S-Adenosyl-L-methionine <=> S-Adenosyl-L-homocysteine. S-Adenosyl-L-methionine + DNA cytosine <=> S-Adenosyl-L-homocysteine + 5-Methylcytosine in DNA (R04858, EC 2.1.1.37). Catalysed by DNA (cytosine-5)-methyltransferase 1: 111123852; DNA (cytosine-5)-methyltransferase 3: 111122163.
3) S-Adenosyl-L-homocysteine <=> L-Homocysteine. S-Adenosyl-L-homocysteine + H2O <=> Adenosine + L-Homocysteine (R00192, EC 3.13.2.1). Catalysed by adenosylhomocysteinase: 111106176, 111107029, 111135192, 111135193.
4) L-Serine + L-Homocysteine <=> L-Cystathionine. L-Serine + L-Homocysteine <=> L-Cystathionine + H2O (R01290, EC 4.2.1.22). Catalysed by cystathionine beta-synthase: 111123773.

## Adenine ribonucleotide biosynthesis, IMP => ADP,ATP (module M00049, complete in this genome)
1) IMP <=> N6-(1,2-Dicarboxyethyl)-AMP. GTP + IMP + L-Aspartate <=> GDP + Orthophosphate + N6-(1,2-Dicarboxyethyl)-AMP (R01135, EC 6.3.4.4). Catalysed by adenylosuccinate synthase: 111130166, 111130741.
2) N6-(1,2-Dicarboxyethyl)-AMP <=> AMP. N6-(1,2-Dicarboxyethyl)-AMP <=> Fumarate + AMP (R01083, EC 4.3.2.2). Catalysed by adenylosuccinate lyase: 111115321.
3) AMP => ADP. ATP + AMP <=> 2 ADP (R00127, EC 2.7.4.3). Catalysed by adenylate kinase: 111099327, 111119627, 111125074, 111130301; adenylate kinase: 111128254, 111128874; adenylate/nucleoside-diphosphate kinase: 111103614. Alternatively: Nucleoside triphosphate + AMP <=> NDP + ADP (R00333, EC 2.7.4.10). Catalysed by nucleoside-triphosphate--adenylate kinase: 111119683.
4) ADP <=> ATP. ATP + NDP <=> ADP + Nucleoside triphosphate (R00331, EC 2.7.4.6). Catalysed by nucleoside-diphosphate kinase: 111126109, 111129228, 111136057; adenylate/nucleoside-diphosphate kinase: 111103614.

## Inositol phosphate metabolism, PI=> PIP2 => Ins(1,4,5)P3 => Ins(1,3,4,5)P4 (module M00130, complete in this genome)
1) 1-Phosphatidyl-D-myo-inositol <=> 1-Phosphatidyl-1D-myo-inositol 4-phosphate. ATP + 1-Phosphatidyl-D-myo-inositol <=> ADP + 1-Phosphatidyl-1D-myo-inositol 4-phosphate (R03361, EC 2.7.1.67). Catalysed by phosphatidylinositol 4-kinase A: 111136051; phosphatidylinositol 4-kinase type 2: 111134544; phosphatidylinositol 4-kinase B: 111101137, 111124467.
2) 1-Phosphatidyl-1D-myo-inositol 4-phosphate <=> 1-Phosphatidyl-D-myo-inositol 4,5-bisphosphate. ATP + 1-Phosphatidyl-1D-myo-inositol 4-phosphate <=> ADP + 1-Phosphatidyl-D-myo-inositol 4,5-bisphosphate (R03469, EC 2.7.1.68). Catalysed by 1-phosphatidylinositol-4-phosphate 5-kinase: 111113173; phosphatidylinositol-4-phosphate 5-kinase-like protein 1: 111124952, 111124953.
3) 1-Phosphatidyl-D-myo-inositol 4,5-bisphosphate <=> D-myo-Inositol 1,4,5-trisphosphate. 1-Phosphatidyl-D-myo-inositol 4,5-bisphosphate + H2O <=> D-myo-Inositol 1,4,5-trisphosphate + 1,2-Diacyl-sn-glycerol (R03435, EC 3.1.4.11). Catalysed by phosphatidylinositol phospholipase C, gamma-1: 111132178; phosphatidylinositol phospholipase C, delta: 111101050; phosphatidylinositol phospholipase C, beta: 111128349, 111131147; phosphatidylinositol phospholipase C, epsilon: 111100148.
4) D-myo-Inositol 1,4,5-trisphosphate <=> 1D-myo-Inositol 1,3,4,5-tetrakisphosphate. ATP + D-myo-Inositol 1,4,5-trisphosphate <=> ADP + 1D-myo-Inositol 1,3,4,5-tetrakisphosphate (R03433, EC 2.7.1.127). Catalysed by 1D-myo-inositol-triphosphate 3-kinase: 111125100, 111129055.

## Glycosaminoglycan biosynthesis, linkage tetrasaccharide (module M00057, complete in this genome)
1) [Protein]-L-serine <=> (Xyl)1 (Ser)1. UDP-D-xylose + [Protein]-L-serine <=> UDP + G00154 (R05925, EC 2.4.2.26). Catalysed by protein xylosyltransferase: 111118293, 111121408.
2) (Xyl)1 (Ser)1 <=> (Gal)1 (Xyl)1 (Ser)1. UDP-D-galactose + G00154 <=> UDP + G00155 (R05926, EC 2.4.1.133). Catalysed by xylosylprotein 4-beta-galactosyltransferase: 111132159.
3) (Gal)1 (Xyl)1 (Ser)1 <=> (Gal)2 (Xyl)1 (Ser)1. UDP-D-galactose + G00155 <=> UDP + G00156 (R05927, EC 2.4.1.134). Catalysed by galactosylxylosylprotein 3-beta-galactosyltransferase: 111138398.
4) (Gal)2 (Xyl)1 (Ser)1 <=> (Gal)2 (GlcA)1 (Xyl)1 (Ser)1. UDP-D-glucuronate + G00156 <=> UDP + G00157 (R05928, EC 2.4.1.135). Catalysed by galactosylgalactosylxylosylprotein 3-beta-glucuronosyltransferase 3: 111129954.

## Histidine degradation, histidine => N-formiminoglutamate => glutamate (module M00045, complete in this genome)
1) L-Histidine <=> Urocanate. L-Histidine <=> Urocanate + Ammonia (R01168, EC 4.3.1.3). Catalysed by histidine ammonia-lyase: 111105890.
2) Urocanate <=> 4-Imidazolone-5-propanoate. 4-Imidazolone-5-propanoate <=> Urocanate + H2O (R02914, EC 4.2.1.49). Catalysed by urocanate hydratase: 111108448, 111109637.
3) 4-Imidazolone-5-propanoate <=> N-Formimino-L-glutamate. 4-Imidazolone-5-propanoate + H2O <=> N-Formimino-L-glutamate (R02288, EC 3.5.2.7). Catalysed by imidazolonepropionase: 111108524.
4) N-Formimino-L-glutamate <=> N-Formyl-L-glutamate. Reaction R02286. No gene is listed for this step.
5) N-Formyl-L-glutamate <=> L-Glutamate. Reaction R00525. No gene is listed for this step.
Alternative to steps 4-5: N-Formimino-L-glutamate <=> L-Glutamate. 5-Formiminotetrahydrofolate + L-Glutamate <=> Tetrahydrofolate + N-Formimino-L-glutamate (R02287, EC 2.1.2.5). Catalysed by glutamate formiminotransferase / formiminotetrahydrofolate cyclodeaminase: 111113239.

## Glycine cleavage system (module M00621, complete in this genome)
1) Glycine + Lipoylprotein <=> [Protein]-S8-aminomethyldihydrolipoyllysine + CO2 (R03425, EC 1.4.4.2). Catalysed by glycine cleavage system P protein (glycine dehydrogenase): 111119746.
2) [Protein]-S8-aminomethyldihydrolipoyllysine + Tetrahydrofolate <=> Dihydrolipoylprotein + 5,10-Methylenetetrahydrofolate + Ammonia (R04125, EC 2.1.2.10). Catalysed by glycine cleavage system T protein (aminomethyltransferase): 111106392, 111109454.
3) Dihydrolipoylprotein <=> Lipoylprotein. Dihydrolipoylprotein + NAD+ <=> Lipoylprotein + NADH + H+ (R03815, EC 1.8.1.4). Catalysed by dihydrolipoyl dehydrogenase: 111108359, 111109254.
4) From the substrate of step 2: Glycine + Tetrahydrofolate <=> Ammonia + 5,10-Methylenetetrahydrofolate. Glycine + Tetrahydrofolate + NAD+ <=> 5,10-Methylenetetrahydrofolate + Ammonia + CO2 + NADH + H+ (R01221, EC 1.4.1.27). Catalysed by glycine cleavage system P protein (glycine dehydrogenase): 111119746; dihydrolipoyl dehydrogenase: 111108359, 111109254; glycine cleavage system T protein (aminomethyltransferase): 111106392, 111109454; glycine cleavage system H protein: 111135623, 111135916.

## Galactose degradation, Leloir pathway, galactose => alpha-D-glucose-1P (module M00632, complete in this genome)
1) D-Galactose <=> alpha-D-Galactose (R10619, EC 5.1.3.3). Catalysed by aldose 1-epimerase: 111128136, 111129194, 111131530, 111131531, 111135159.
2) alpha-D-Galactose <=> alpha-D-Galactose 1-phosphate. ATP + alpha-D-Galactose <=> ADP + alpha-D-Galactose 1-phosphate (R01092, EC 2.7.1.6). Catalysed by galactokinase: 111118471.
3) alpha-D-Galactose 1-phosphate + UDP-glucose <=> UDP-alpha-D-galactose + D-Glucose 1-phosphate. UDP-glucose + alpha-D-Galactose 1-phosphate <=> D-Glucose 1-phosphate + UDP-alpha-D-galactose (R00955, EC 2.7.7.12). Catalysed by UDPglucose--hexose-1-phosphate uridylyltransferase: 111128700, 111128748.
4) UDP-alpha-D-galactose <=> UDP-glucose. UDP-glucose <=> UDP-alpha-D-galactose (R00291, EC 5.1.3.2). Catalysed by UDP-glucose 4-epimerase: 111122398.

## Dermatan sulfate degradation (module M00076, complete in this genome)
1) Dermatan sulfate <=> (GalNAc)2 (GlcA)1 (LIdoA)1 (S)3. Reaction R07820. No gene is listed for this step.
2) (GalNAc)2 (GlcA)1 (LIdoA)1 (S)3 <=> (GalNAc)2 (GlcA)1 (LIdoA)1 (S)2. G13041 + H2O <=> G13042 + Sulfate (R07821, EC 3.1.6.13). Catalysed by iduronate 2-sulfatase: 111125726.
3) (GalNAc)2 (GlcA)1 (LIdoA)1 (S)2 <=> (GalNAc)2 (GlcA)1 (S)2. G13042 + H2O <=> G12336 + L-Iduronic acid (R07822, EC 3.2.1.76). Catalysed by L-iduronidase: 111136200.
4) (GalNAc)2 (GlcA)1 (S)2 <=> (GalNAc)2 (GlcA)1 (S)1. G12336 + H2O <=> G13043 + Sulfate (R07823, EC 3.1.6.12). Catalysed by arylsulfatase B: 111105811, 111122842, 111123113, 111123348, 111126258, 111126259, 111126699, 111126700, 111128025, 111128443, 111135087.
5) (GalNAc)2 (GlcA)1 (S)1 <=> DWA-2. G13043 + H2O <=> DWA-2 + N-Acetylgalactosamine (R07824, EC 3.2.1.35). Catalysed by hyaluronoglucosaminidase: 111134231.

## Fatty acid biosynthesis, initiation (module M00082, complete in this genome)
1) Acetyl-CoA <=> Malonyl-CoA. ATP + Acetyl-CoA + HCO3- <=> ADP + Orthophosphate + Malonyl-CoA (R00742, EC 6.4.1.2). Catalysed by acetyl-CoA carboxylase / biotin carboxylase 1: 111099995, 111100523.
2) Malonyl-CoA <=> Malonyl-[acyl-carrier protein]. Malonyl-CoA + Acyl-carrier protein <=> CoA + Malonyl-[acyl-carrier protein] (R01626, EC 2.3.1.39, 2.3.1.85). Catalysed by [acyl-carrier-protein] S-malonyltransferase: 111135547; fatty acid synthase, animal type: 111118924, 111119570, 111121707.
3) From the substrate of step 1: Acetyl-CoA <=> Acetyl-[acyl-carrier protein]. Acetyl-CoA + Acyl-carrier protein <=> CoA + Acetyl-[acyl-carrier protein] (R01624, EC 2.3.1.85). Catalysed by fatty acid synthase, animal type: 111118924, 111119570, 111121707.
4) Acetyl-[acyl-carrier protein] + Malonyl-[acyl-carrier protein] <=> Acetoacetyl-[acp]. Reaction R04355 (111118924, 111119570, 111121707, 111133858), as in step 1 of module M00083.

## Triacylglycerol biosynthesis (module M00089, complete in this genome)
1) sn-Glycerol 3-phosphate <=> 1-Acyl-sn-glycerol 3-phosphate. sn-Glycerol 3-phosphate + Acyl-CoA <=> 1-Acyl-sn-glycerol 3-phosphate + CoA (R00851, EC 2.3.1.15). Catalysed by glycerol-3-phosphate O-acyltransferase 1/2: 111100090; glycerol-3-phosphate O-acyltransferase 3/4: 111136657.
